Valine, leucine and isoleucine degradation in [Ruminococcus] lactaris (metagenomic species pangenome msp_0250)
Subsystem of Gut microbiome atlas model msp_0250, a genome-scale metabolic model of [Ruminococcus] lactaris (metagenomic species pangenome msp_0250). It holds 7 reactions.
The model file names no subsystems; reactions are grouped by the subsystem or pathway that their identifiers have in BiGG, VMH, KEGG or MetaCyc, so a group may be only a fragment of its pathway.

reaction | equation | compartment | EC | gene rule | PMID
rxn00806: L-Leucine:2-oxoglutarate aminotransferase | 2-Oxoglutarate + L-Leucine <=> L-Glutamate + 4MOP | cytosol | 2.6.1.42, 2.6.1.6, 2.6.1.67 | - | -
rxn00903: L-Valine:2-oxoglutarate aminotransferase | 2-Oxoglutarate + L-Valine <=> L-Glutamate + 3-Methyl-2-oxobutanoate | cytosol | 2.6.1.42, 2.6.1.6 | - | -
rxn01575: L-Isoleucine:2-oxoglutarate aminotransferase | 2-Oxoglutarate + L-Isoleucine <=> L-Glutamate + 3MOP | cytosol | 2.6.1.42 | - | -
rxn01355: Propanoyl-CoA:carbon-dioxide ligase (ADP-forming) | ATP + Propionyl-CoA + H2CO3 => ADP + Phosphate + H+ + D-methylmalonyl-CoA | cytosol | 6.4.1.3 | - | -
rxn01996: (R)-2-Methyl-3-oxopropanoyl-CoA 2-epimerase | L-methylmalonyl-CoA <=> D-methylmalonyl-CoA | cytosol | 5.1.99.1 | - | -
rxn02729: (S)-Methylmalonate semialdehyde:NAD+ oxidoreductase | H2O + NAD + 3-Oxo-2-methylpropanoate => NADH + 2 H+ + Methylmalonate | cytosol | 1.2.1.3 | - | -
rxn02866: 3-Methylbutanoyl-CoA:(acceptor) 2,3-oxidoreductase | FADH2 + Dimethylacryloyl-CoA => FAD + Isovaleryl-CoA | cytosol | 1.3.99.3, 1.3.99.10 | - | -